AGORA 1.03 Vibrio fluvialis PG41: Methionine and cysteine metabolism
Organism: Vibrio fluvialis PG41
25 reactions and 24 genes.

reaction | equation | compartment | EC | gene rule | PMID
homoserine O-succinyltransferase | L-homoserine + Succinyl-CoA => CoA + O-Succinyl-L-homoserine | cytosol | 2.3.1.46 | g.210314.CDS.585 | -
O-succinylhomoserine lyase reversible | L-cysteine + O-Succinyl-L-homoserine <=> L-cystathionine + H+ + Succinate | cytosol | - | g.210314.CDS.1799 | -
Cystathionine G-Lyase | L-cystathionine + H2O => 2-Oxobutanoate + L-cysteine + Ammonium | cytosol | 4.4.1.1 | - | -
O-succinylhomoserine lyase (elimination), reversible | H2O + O-Succinyl-L-homoserine <=> 2-Oxobutanoate + H+ + Ammonium + Succinate | cytosol | 2.5.1.48, 4.2.99.9, 4.3.1 | g.210314.CDS.1799 | -
Cysteine Desulfhydrase | L-cysteine + H2O => Hydrogen sulfide + Ammonium + pyruvate | cytosol | 4.4.1.1, 4.4.1.28, 4.4.1.8 | g.210314.CDS.2816 | -
cysteine synthase | O-Acetyl-L-serine + Hydrogen sulfide => acetate + L-cysteine + H+ | cytosol | 2.5.1.47, 2.5.1.65 | ((g.210314.CDS.391)) or ((g.210314.CDS.2474)) | -
cysteine synthase (Thiosulfate) | O-Acetyl-L-serine + Reduced thioredoxin + thiosulfate(2-) <=> acetate + L-cysteine + H+ + Sulfite + Oxidized thioredoxin | cytosol | - | g.210314.CDS.391 | -
O-Acetyl-L-homoserine succinate-lyase (adding cysteine) | O-Acetyl-L-homoserine + L-cysteine => acetate + L-cystathionine + H+ | cytosol | 2.5.1.48 | g.210314.CDS.1799 | -
cystathionine b-lyase | L-cystathionine + H2O => L-homocysteine + Ammonium + pyruvate | cytosol | 4.4.1.8 | g.210314.CDS.2816 | -
Adenosylhomocysteinase | S-Adenosyl-L-homocysteine + H2O <=> Adenosine + L-homocysteine | cytosol | - | g.210314.CDS.1353 or g.210314.CDS.750 or g.210314.CDS.458 | -
Cystathionine Beta-Synthase | L-homocysteine + L-serine => L-cystathionine + H2O | cytosol | 4.2.1.22 | - | -
homocysteine S-methyltransferase | S-Adenosyl-L-methionine + L-homocysteine => S-Adenosyl-L-homocysteine + H+ + L-methionine | cytosol | 2.1.1, 2.1.1.10 | g.210314.CDS.4364 or g.210314.CDS.4232 | -
Methyltransferase | 5 Methyltetrahydropteroyltri L glutamate + S-Adenosyl-L-homocysteine + H+ <=> S-Adenosyl-L-methionine + Tetrahydropteroyltri L glutamate | cytosol | - | g.210314.CDS.1437 or g.210314.CDS.211 | -
S-adenosylhomocysteine nucleosidase reversible | S-Adenosyl-L-homocysteine + H2O <=> Adenine + S-Ribosyl-L-homocysteine | cytosol | 3.2.2.9 | (g.210314.CDS.2762) and (g.210314.CDS.2762) | -
S-ribosylhomocysteine cleavage enzyme | S-Ribosyl-L-homocysteine => 4,5-dihydroxy-2,3-pentanedione + L-homocysteine | cytosol | 4.4.1.21 | g.210314.CDS.2902 | -
Homocysteine Methyltransferase | L-homocysteine + S-Methyl-L-methionine => H+ + 2 L-methionine | cytosol | 2.1.1.10 | g.210314.CDS.4232 or g.210314.CDS.4364 | -
Methionine Adenosyltransferase | ATP + H2O + L-methionine => S-Adenosyl-L-methionine + phosphate + Diphosphate | cytosol | 2.5.1.6 | - | -
Methionine Synthase | 5-Methyltetrahydrofolate + L-homocysteine => H+ + L-methionine + 5,6,7,8-Tetrahydrofolate | cytosol | 2.1.1.13 | g.210314.CDS.4204 | -
5 methyltetrahydropteroyltriglutamate homocysteine S methyltransferase | 5 Methyltetrahydropteroyltri L glutamate + L-homocysteine => L-methionine + Tetrahydropteroyltri L glutamate | cytosol | - | g.210314.CDS.1437 or g.210314.CDS.211 | -
sulfite reductase (NADPH2) | 3 H2O + Hydrogen sulfide + 3 NADP+ <=> 5 H+ + 3 NADPH + Sulfite | cytosol | 1.8.1.2 | (g.210314.CDS.4128) and (g.210314.CDS.4678) | -
3-Mercaptolactate:NAD+ Oxidoreductase | 3-Mercaptolactate + NAD+ <=> H+ + 3-mercaptopyruvate + NADH | cytosol | - | g.210314.CDS.1220 or g.210314.CDS.3138 | -
3-Mercaptopyruvate Sulfurtransferase | hydrogen cyanide + 3-mercaptopyruvate => H+ + pyruvate + thiocyanate | cytosol | 2.8.1.2 | g.210314.CDS.2697 | -
RE3009C | Phosphoadenosine phosphosulfate + Reduced thioredoxin => 2 H+ + adenosine 3,5-bismonophosphate(4-) + Sulfite + Oxidized thioredoxin | cytosol | - | g.210314.CDS.4025 | -
Serine acetyltransferase (EC 2.3.1.30) | Acetyl-CoA + L-serine => O-Acetyl-L-serine + CoA | cytosol | - | g.210314.CDS.1755 | -
L-Serine Ammonia-Lyase Ec:4.3.1.17 | L-serine => Ammonium + pyruvate | cytosol | - | g.210314.CDS.23 or g.210314.CDS.3858 | -